One subsystem of PlantCoreMetabolism v1.3.0 (cropsinsilico/tissue-specific-FBA-models), a genome-scale metabolic model of an organism or community that the file does not name: 12 reactions and 43 genes.

- 5-METHYL-THF + HOMO-CYS -> Tetrahydrofolate + L-Methionine in the plastid. HOMOCYSMETB12-RXN:5-methyltetrahydrofolate--homocysteine S-methyltransferase (EC 2.1.1.13), no gene assigned.
- 0.4 H+ [plastid] + 0.9 ATP [plastid] + 0.1 aATP [plastid] + Tetrahydrofolate [plastid] + Formate [plastid] -> 0.7 Pi [cytoplasm] + 0.8 ADP [plastid] + 10-FORMYL-THF [plastid] + 0.3 aPi [cytoplasm] + 0.2 aADP [plastid]. FORMATETHFLIG-RXN:Formate--tetrahydrofolate ligase (EC 6.3.4.3), encoded by Glyma.20G243700 or Glyma.20G243700 or Glyma.10G112700 or Glyma.10G293800 or Glyma.10G112700 or Glyma.20G243700 or Glyma.10G293800 or Glyma.10G293800 or Glyma.10G112700.
- L-Serine + Tetrahydrofolate <-> METHYLENE-THF + H2O + Glycine in the plastid. GLYOHMETRANS-RXN:NIL (EC 2.1.2.1), encoded by Glyma.15G090000 or Glyma.15G089900 or Glyma.08G187800 or Glyma.12G170300 or Glyma.13G222300 or Glyma.04G254300 or Glyma.12G159200 or Glyma.09G202000 or Glyma.08G274400 or Glyma.16G108100 or Glyma.14G184500 or Glyma.06G107800 or Glyma.02G217100 or Glyma.13G084900 or Glyma.18G150000 or Glyma.13G077700 or Glyma.03G112900 or Glyma.05G152100 or Glyma.08G108900.
- 5-METHYL-THF + HOMO-CYS -> L-Methionine + Tetrahydrofolate in the cytoplasm. HOMOCYSMETB12-RXN:5-methyltetrahydrofolate--homocysteine S-methyltransferase (EC 2.1.1.13), no gene assigned.
- L-Serine + Tetrahydrofolate <-> Glycine + H2O + METHYLENE-THF in the cytoplasm. GLYOHMETRANS-RXN:NIL (EC 2.1.2.1), encoded by Glyma.15G090000 or Glyma.15G089900 or Glyma.08G187800 or Glyma.12G170300 or Glyma.13G222300 or Glyma.04G254300 or Glyma.12G159200 or Glyma.09G202000 or Glyma.08G274400 or Glyma.16G108100 or Glyma.14G184500 or Glyma.06G107800 or Glyma.02G217100 or Glyma.13G084900 or Glyma.18G150000 or Glyma.13G077700 or Glyma.03G112900 or Glyma.05G152100 or Glyma.08G108900.
- NADH + H+ + METHYLENE-THF -> NAD + 5-METHYL-THF in the cytoplasm. 1.5.1.20-RXN:Methylenetetrahydrofolate reductase (NADPH), encoded by Glyma.06G325300 or Glyma.04G256100.
- METHYLENE-THF + NADP -> 5-10-METHENYL-THF + NADPH in the cytoplasm. METHYLENETHFDEHYDROG-NADP-RXN:Methylenetetrahydrofolate dehydrogenase (NADP+) (EC 1.5.1.5), encoded by Glyma.03G000600 or Glyma.06G315600 or Glyma.09G262300 or Glyma.19G209700 or Glyma.18G229900 or Glyma.06G316100 or Glyma.03G212700 or Glyma.03G065800.
- 5-10-METHENYL-THF + H2O -> 10-FORMYL-THF + H+ in the cytoplasm. METHENYLTHFCYCLOHYDRO-RXN:Methenyltetrahydrofolate cyclohydrolase (EC 3.5.4.9), encoded by Glyma.06G316100 or Glyma.03G000600 or Glyma.03G212700 or Glyma.06G316100 or Glyma.06G315600 or Glyma.19G209700 or Glyma.03G212700 or Glyma.03G065800 or Glyma.03G065800 or Glyma.18G229900 or Glyma.09G262300 or Glyma.09G262300 or Glyma.18G229900 or Glyma.03G212700 or Glyma.19G209700 or Glyma.19G209700 or Glyma.06G315600.
- H+ + Dihydrofolate + NADPH -> NADP + Tetrahydrofolate in the mitochondrion. DIHYDROFOLATEREDUCT-RXN:Dihydrofolate reductase (EC 1.5.1.3), encoded by Glyma.19G121600 or Glyma.02G211600 or Glyma.12G041000 or Glyma.11G115200 or Glyma.04G010800 or Glyma.06G010600 or Glyma.03G004300.
- L-Serine + Tetrahydrofolate <-> METHYLENE-THF + Glycine + H2O in the mitochondrion. GLYOHMETRANS-RXN:NIL (EC 2.1.2.1), encoded by Glyma.15G090000 or Glyma.15G089900 or Glyma.08G187800 or Glyma.12G170300 or Glyma.13G222300 or Glyma.04G254300 or Glyma.12G159200 or Glyma.09G202000 or Glyma.08G274400 or Glyma.16G108100 or Glyma.14G184500 or Glyma.06G107800 or Glyma.02G217100 or Glyma.13G084900 or Glyma.18G150000 or Glyma.13G077700 or Glyma.03G112900 or Glyma.05G152100 or Glyma.08G108900.
- NAD + Glycine + Tetrahydrofolate -> METHYLENE-THF + NH3 + NADH + CARBON-DIOXIDE in the mitochondrion. GCVMULTI-RXN:NIL, encoded by Glyma.07G221300 or Glyma.07G203500 or Glyma.20G019600 or Glyma.20G019700.
- METHYLENE-THF + dUMP -> Dihydrofolate + dTMP in the mitochondrion. THYMIDYLATESYN-RXN:Thymidylate synthase (EC 2.1.1.45), encoded by Glyma.12G041000 or Glyma.11G115200 or Glyma.04G010800 or Glyma.06G010600.

Genes: Glyma.20G243700, Glyma.10G112700, Glyma.10G293800, Glyma.19G121600, Glyma.02G211600, Glyma.12G041000, Glyma.11G115200, Glyma.04G010800, Glyma.06G010600, Glyma.03G004300, Glyma.15G090000, Glyma.15G089900, Glyma.08G187800, Glyma.12G170300, Glyma.13G222300, Glyma.04G254300, Glyma.12G159200, Glyma.09G202000, Glyma.08G274400, Glyma.16G108100, Glyma.14G184500, Glyma.06G107800, Glyma.02G217100, Glyma.13G084900, Glyma.18G150000, Glyma.13G077700, Glyma.03G112900, Glyma.05G152100, Glyma.08G108900, Glyma.07G221300, Glyma.07G203500, Glyma.20G019600, Glyma.20G019700, Glyma.06G325300, Glyma.04G256100, Glyma.06G316100, Glyma.03G000600, Glyma.03G212700, Glyma.06G315600, Glyma.19G209700, Glyma.03G065800, Glyma.18G229900, Glyma.09G262300

Subsystem: formylTHFbiosynthesisII